SRR22360818_bin.16 (ParkinsonLab/Chicken_microbiome): inosine 5'-phosphate degradation
Organism: an organism or community that the file does not name
11 reactions and 2 genes.

- Phosphate + Adenosine ⇌ Adenine + Ribose 1-phosphate in the cytosol. Adenosine:phosphate alpha-D-ribosyltransferase (EC 2.4.2.1), encoded by k141_50607_15766_16470.
- Phosphate + Deoxyadenosine ⇌ Adenine + deoxyribose-1-phosphate in the cytosol. Deoxyadenosine:orthophosphate ribosyltransferase (EC 2.4.2.1), encoded by k141_50607_15766_16470.
- Phosphate + Deoxyguanosine ⇌ Guanine + deoxyribose-1-phosphate in the cytosol. Deoxyguanosine:orthophosphate ribosyltransferase (EC 2.4.2.2, 2.4.2.4), encoded by k141_4184_57_782 or k141_50607_15766_16470.
- Phosphate + Guanosine ⇌ Guanine + Ribose 1-phosphate in the cytosol. guanosine:phosphate alpha-D-ribosyltransferase (EC 2.4.2.1), encoded by k141_50607_15766_16470.
- Phosphate + Inosine ⇌ HYXN + Ribose 1-phosphate in the cytosol. inosine:phosphate alpha-D-ribosyltransferase (EC 2.4.2.1), encoded by k141_50607_15766_16470.
- Phosphate + Deoxyinosine ⇌ HYXN + deoxyribose-1-phosphate in the cytosol. Deoxyinosine:orthophosphate ribosyltransferase (EC 2.4.2.2, 2.4.2.4), encoded by k141_4184_57_782 or k141_50607_15766_16470.
- Phosphate + Deoxyuridine ⇌ Uracil + deoxyribose-1-phosphate in the cytosol. deoxyuridine:orthophosphate 2-deoxy-D-ribosyltransferase (EC 2.4.2.2, 2.4.2.4), encoded by k141_4184_57_782 or k141_50607_15766_16470.
- Phosphate + Nebularine ⇌ Ribose 1-phosphate + Purine in the cytosol. purine-nucleoside:phosphate ribosyltransferase (EC 2.4.2.1), encoded by k141_50607_15766_16470.
- Phosphate + N-Ribosylnicotinamide → H+ + Nicotinamide + Ribose 1-phosphate in the cytosol. N-Ribosylnicotinamide:orthophosphate ribosyltransferase (EC 2.4.2.1), encoded by k141_50607_15766_16470.
- Phosphate + Nicotinate D-ribonucleoside → H+ + Ribose 1-phosphate + Niacin in the cytosol. Nicotinate D-ribonucleoside:orthophosphate ribosyltransferase (EC 2.4.2.1), encoded by k141_50607_15766_16470.
- Phosphate + Xanthosine → Ribose 1-phosphate + XAN in the cytosol. Xanthosine:orthophosphate ribosyltransferase (EC 2.4.2.1), encoded by k141_50607_15766_16470.